One subsystem of 504.11 (emmamglass/Bacterial_Pathogens_GENRE_Database), a genome-scale metabolic model of Kingella kingae: 11 reactions and 13 genes.
The model file names no subsystems; reactions are grouped by the subsystem or pathway that their identifiers have in BiGG, VMH, KEGG or MetaCyc, so a group may be only a fragment of its pathway.
Gene identifiers with a prefix, such as kki:KKKWG1_2077, appear to be sequence matches in KEGG and can belong to other species.

- NAD + L-Malate ⇌ Oxaloacetate + NADH + H+ in the cytosol. Malate Dehydrogenase (Nad) (EC 1.1.1.299, 1.1.1.37), encoded by kki:KKKWG1_2077.
- H2O + Acetyl-CoA + Oxaloacetate → CoA + H+ + Citrate in the cytosol. Citrate Synthase (EC 2.3.3.1, 2.3.3.16, 2.3.3.3), encoded by kki:KKKWG1_1546.
- Citrate ⇌ H2O + cis-Aconitate in the cytosol. Aconitate Hydratase (EC 4.2.1.3, 4.2.1.4), encoded by kki:KKKWG1_1947.
- cis-Aconitate + H2O ⇌ Isocitrate in the cytosol. Aconitate Hydratase, Cytoplasmic, Putative / Citrate Hydro-Lyase/Aconitase, Putative (EC 4.2.1.3), encoded by kki:KKKWG1_1947.
- NADP + Isocitrate ⇌ NADPH + H+ + Oxalosuccinate in the cytosol. Isocitrate:Nadp+ Oxidoreductase (EC 1.1.1.42), encoded by kki:KKKWG1_0800.
- H+ + Oxalosuccinate → CO2 + 2-Oxoglutarate in the cytosol. IDH (ambiguous) (EC 1.1.1.42, 4.1.1.-), encoded by kki:KKKWG1_0800.
- 2-Oxoglutarate + TPP + H+ → 3-Carboxy-1-hydroxypropyl-ThPP + CO2 in the cytosol. 2-Oxoglutarate Dehydrogenase E1 Component, Putative / Oxoglutarate Decarboxylase, Putative / Alpha-Ketoglutaric Dehydrogenase, Putative (EC 1.2.4.2), encoded by kki:KKKWG1_1547.
- 3-Carboxy-1-hydroxypropyl-ThPP + Enzyme N6-(lipoyl)lysine ⇌ TPP + S-Succinyldihydrolipoamide-E in the cytosol. 2-oxoglutarate dehydrogenase E1 component, putative / oxoglutarate decarboxylase, putative / alpha-ketoglutaric dehydrogenase, putative (EC 1.2.4.2), encoded by kki:KKKWG1_1547.
- Succinyl-CoA + Dihydrolipoamide-E ⇌ S-Succinyldihydrolipoamide-E + CoA in the cytosol. 2-oxoacid dehydrogenase family protein (EC 2.3.1.61), encoded by kki:KKKWG1_1548.
- Succinate + Q ⇌ QH2 + Fumarate in the cytosol. Complex_II (EC 1.3.5.1), encoded by kki:KKKWG1_1541 or kki:KKKWG1_1542 or lhk:LHK_02418 or kki:KKKWG1_1543 or kki:KKKWG1_1544.
- L-Malate ⇌ H2O + Fumarate in the cytosol. Fumarate Hydratase (EC 4.2.1.2), encoded by ccv:CCV52592_0433 or kki:KKKWG1_0137.

Subsystem: Citrate cycle (TCA cycle)